One subsystem of AGORA2 Ruminococcaceae nov ERR1022336, a genome-scale metabolic model of Ruminococcaceae nov ERR1022336, version 2.01: 38 reactions and 29 genes.

1. Adenylate Kinase, EC 2.7.4.3
   AMP + ATP ⇌ 2 ADP  (cytosol)
   Genes: ERR1022336.contigs.RAST.CDS.381
   Rhea 12976; KEGG R00127; MetaNetX MNXR95450

2. Adenylate Cyclase, EC 4.6.1.1
   ATP → 3,5-cyclic AMP(1-) + Diphosphate  (cytosol)
   Genes: ERR1022336.contigs.RAST.CDS.2512 or ERR1022336.contigs.RAST.CDS.2512
   Rhea 15392; KEGG R00089; MetaNetX MNXR95444

3. ADPribose Diphosphatase, EC 3.6.1.13
   ADPribose + H2O → AMP + 2 H+ + alpha-D-Ribose 5-phosphate  (cytosol)
   Genes: ERR1022336.contigs.RAST.CDS.2202 or ERR1022336.contigs.RAST.CDS.2370
   MetaNetX MNXR95480

4. Adenylosuccinate Synthase, EC 6.3.4.4
   L-aspartate + GTP + IMP → N6-(1,2-Dicarboxyethyl)-AMP + GDP + 2 H+ + phosphate  (cytosol)
   Genes: ERR1022336.contigs.RAST.CDS.1779
   Rhea 15756; KEGG R01135; MetaNetX MNXR95495

5. 3, 5-Bisphosphate Nucleotidase, EC 3.1.3.7, 3.1.3.97
   H2O + adenosine 3,5-bismonophosphate(4-) → AMP + phosphate  (cytosol)
   Rhea 10043; KEGG R00188; MetaNetX MNXR96321

6. ATPcytidine 5-Phosphotransferase, EC 2.7.1.213, 2.7.1.48
   ATP + Cytidine → ADP + CMP + H+  (cytosol)
   Genes: ERR1022336.contigs.RAST.CDS.429 or ERR1022336.contigs.RAST.CDS.579 or ERR1022336.contigs.RAST.CDS.1789
   Rhea 24677; KEGG R00513; MetaNetX MNXR97041

7. cytidine kinase (GTP), EC 2.7.1.213, 2.7.1.48
   Cytidine + GTP → CMP + GDP + H+  (cytosol)
   Genes: ERR1022336.contigs.RAST.CDS.579 or ERR1022336.contigs.RAST.CDS.429 or ERR1022336.contigs.RAST.CDS.1789
   Rhea 28165; KEGG R00517; MetaNetX MNXR97042

8. ITPcytidine 5-phosphotransferase, EC 2.7.4.14
   Cytidine + ITP(3-) → CMP + H+ + IDP(3-)  (cytosol)
   Genes: ERR1022336.contigs.RAST.CDS.2457 or ERR1022336.contigs.RAST.CDS.323 or ERR1022336.contigs.RAST.CDS.1137 or ERR1022336.contigs.RAST.CDS.2516
   MetaNetX MNXR73711

9. Cytidylate Kinase (CMP), EC 2.7.4.14, 2.7.4.25
   ATP + CMP ⇌ ADP + CDP  (cytosol)
   Genes: ERR1022336.contigs.RAST.CDS.2457 or ERR1022336.contigs.RAST.CDS.323 or ERR1022336.contigs.RAST.CDS.1137 or ERR1022336.contigs.RAST.CDS.2516
   Rhea 11603; KEGG R00512; MetaNetX MNXR97047

10. Cytidylate Kinase (dCMP), EC 2.7.4.13, 2.7.4.14, 2.7.4.25
   ATP + dCMP ⇌ ADP + dCDP  (cytosol)
   Genes: ERR1022336.contigs.RAST.CDS.2457 or ERR1022336.contigs.RAST.CDS.323 or ERR1022336.contigs.RAST.CDS.1137 or ERR1022336.contigs.RAST.CDS.2516
   Rhea 25097; KEGG R01665; MetaNetX MNXR97053

11. Deoxyguanylate Kinase (dGMP:ATP), EC 2.7.4.12, 2.7.4.13, 2.7.4.8
   ATP + dGMP ⇌ ADP + dGDP  (cytosol)
   Genes: ERR1022336.contigs.RAST.CDS.341
   Rhea 12700; KEGG R02090; MetaNetX MNXR97320

12. Deoxyuridine Phosphorylase, EC 2.4.2.1, 2.4.2.2, 2.4.2.3, 2.4.2.4
   Deoxyuridine + phosphate ⇌ 2-Deoxy-D-ribose 1-phosphate + uracil  (cytosol)
   Genes: ERR1022336.contigs.RAST.CDS.447 or ERR1022336.contigs.RAST.CDS.2054
   Rhea 22827; KEGG R02484; MetaNetX MNXR97818

13. IMP Dehydrogenase, EC 1.1.1.205
   H2O + IMP + NAD+ → H+ + NADH + Xanthosine 5-phosphate  (cytosol)
   Genes: ERR1022336.contigs.RAST.CDS.114 or ERR1022336.contigs.RAST.CDS.2131 or ERR1022336.contigs.RAST.CDS.2648
   Rhea 11711; KEGG R01130; MetaNetX MNXR100830

14. GMP Synthase, EC 6.3.5.2
   ATP + L-glutamine + H2O + Xanthosine 5-phosphate → AMP + L-glutamate + GMP + 2 H+ + Diphosphate  (cytosol)
   Genes: ERR1022336.contigs.RAST.CDS.2068 or ERR1022336.contigs.RAST.CDS.807 or ERR1022336.contigs.RAST.CDS.1794
   Rhea 11683; KEGG R01231; MetaNetX MNXR100384

15. Guanylate Kinase (GMP:ATP), EC 2.7.4.8
   ATP + GMP ⇌ ADP + GDP  (cytosol)
   Genes: ERR1022336.contigs.RAST.CDS.341
   Rhea 20783; KEGG R00332; MetaNetX MNXR100144

16. guanylate kinase (GMPdATP), EC 2.7.4.8
   dATP + GMP ⇌ dADP + GDP  (cytosol)
   Genes: ERR1022336.contigs.RAST.CDS.341
   MetaNetX MNXR69139

17. ATP:AMP Phosphotransferase Ec:2.7.4.11
   ATP + dAMP(2-) ⇌ ADP + dADP  (cytosol)
   Genes: ERR1022336.contigs.RAST.CDS.381
   MetaNetX MNXR68634

18. 5-Nucleotidase (GMP), EC 3.1.3.5
   GMP + H2O → Guanosine + phosphate  (cytosol)
   Genes: ERR1022336.contigs.RAST.CDS.2155 or ERR1022336.contigs.RAST.CDS.709
   Rhea 27717; KEGG R01227; MetaNetX MNXR100381

19. 5-Nucleotidase (XMP), EC 3.1.3.5
   H2O + Xanthosine 5-phosphate → phosphate + xanthosine  (cytosol)
   Genes: ERR1022336.contigs.RAST.CDS.709 or ERR1022336.contigs.RAST.CDS.2155
   Rhea 28533; KEGG R02719; MetaNetX MNXR102029

20. Purine-Nucleoside Phosphorylase (Xanthosine), EC 2.4.2.-, 2.4.2.1
   phosphate + xanthosine ⇌ alpha-D-Ribose 1-phosphate + Xanthine  (cytosol)
   Genes: ERR1022336.contigs.RAST.CDS.2054 or ERR1022336.contigs.RAST.CDS.447
   Rhea 27641; KEGG R02297; MetaNetX MNXR103349

21. Purine-Nucleoside Phosphorylase (Adenosine), EC 2.4.2.1
   Adenosine + phosphate ⇌ Adenine + alpha-D-Ribose 1-phosphate  (cytosol)
   Genes: ERR1022336.contigs.RAST.CDS.447 or ERR1022336.contigs.RAST.CDS.2054
   Rhea 27645; KEGG R01561; MetaNetX MNXR103343

22. Nucleoside-Diphosphate Kinase (ATP:GDP), EC 2.7.4.6
   ATP + GDP ⇌ ADP + GTP  (cytosol)
   Rhea 27689; KEGG R00330; MetaNetX MNXR96119

23. Nucleoside-Diphosphate Kinase (ATP:UDP), EC 2.7.4.6
   ATP + UDP ⇌ ADP + UTP  (cytosol)
   Rhea 25101; KEGG R00156; MetaNetX MNXR101935

24. CTP Synthase (NH3), EC 6.3.4.2
   ATP + Ammonium + UTP → ADP + CTP + 2 H+ + phosphate  (cytosol)
   Genes: ERR1022336.contigs.RAST.CDS.1777
   Rhea 16600; KEGG R00571; MetaNetX MNXR96944

25. ribonucleoside-triphosphate reductase (CTP), EC 1.17.4.2
   CTP + Reduced thioredoxin → dCTP + H2O + Oxidized thioredoxin  (cytosol)
   Genes: ERR1022336.contigs.RAST.CDS.1194 or ERR1022336.contigs.RAST.CDS.2265
   KEGG R02022; MetaNetX MNXR104076

26. UTPcytidine 5-phosphotransferase, EC 2.7.1.48
   Cytidine + UTP → CMP + H+ + UDP  (cytosol)
   Genes: ERR1022336.contigs.RAST.CDS.1789 or ERR1022336.contigs.RAST.CDS.429 or ERR1022336.contigs.RAST.CDS.579
   MetaNetX MNXR73672

27. ribonucleoside-triphosphate reductase (UTP), EC 1.17.4.2
   Reduced thioredoxin + UTP → dUTP + H2O + Oxidized thioredoxin  (cytosol)
   Genes: ERR1022336.contigs.RAST.CDS.2265 or ERR1022336.contigs.RAST.CDS.1194
   KEGG R02023; MetaNetX MNXR104079

28. 5-Nucleotidase (dAMP), EC 3.1.3.5, 3.1.3.89
   dAMP(2-) + H2O → 2-deoxyadenosine + phosphate  (cytosol)
   Genes: ERR1022336.contigs.RAST.CDS.709 or ERR1022336.contigs.RAST.CDS.2155
   Rhea 29374; KEGG R02088; MetaNetX MNXR102036

29. 5-Nucleotidase (AMP), EC 3.1.3.5
   AMP + H2O → Adenosine + phosphate  (cytosol)
   Genes: ERR1022336.contigs.RAST.CDS.709 or ERR1022336.contigs.RAST.CDS.2155
   Rhea 29378; KEGG R00183; MetaNetX MNXR102037

30. 5-Nucleotidase (dGMP), EC 3.1.3.5, 3.1.3.89
   dGMP + H2O → Deoxyguanosine + phosphate  (cytosol)
   Genes: ERR1022336.contigs.RAST.CDS.2155 or ERR1022336.contigs.RAST.CDS.709
   Rhea 29382; KEGG R01968; MetaNetX MNXR102038

31. ribonucleoside-triphosphate reductase (ATP), EC 1.17.4.2
   ATP + Reduced thioredoxin → dATP + H2O + Oxidized thioredoxin  (cytosol)
   Genes: ERR1022336.contigs.RAST.CDS.1194 or ERR1022336.contigs.RAST.CDS.2265
   KEGG R02014; MetaNetX MNXR104070

32. ribonucleoside-triphosphate reductase (GTP), EC 1.17.4.2
   GTP + Reduced thioredoxin → dGTP + H2O + Oxidized thioredoxin  (cytosol)
   Genes: ERR1022336.contigs.RAST.CDS.1194 or ERR1022336.contigs.RAST.CDS.2265
   KEGG R02020; MetaNetX MNXR104073

33. Nucleoside triphosphate tripolyhydrolase, EC 3.1.5.1
   dGTP + H2O → Deoxyguanosine + triphosphate(5-)  (cytosol)
   Genes: ERR1022336.contigs.RAST.CDS.2585
   MetaNetX MNXR69563

34. adenylate kinase (Inorganic triphosphate), EC 2.7.4.3
   AMP + triphosphate(5-) ⇌ ADP + Diphosphate  (cytosol)
   Genes: ERR1022336.contigs.RAST.CDS.381
   MetaNetX MNXR480

35. Thymidylate Synthase, EC 2.1.1.45
   dUMP + 5,10-Methylenetetrahydrofolate → 7,8-Dihydrofolate + dTMP  (cytosol)
   Genes: ERR1022336.contigs.RAST.CDS.1181
   KEGG R02101; MetaNetX MNXR104889

36. DTMP Kinase, EC 2.7.4.12, 2.7.4.13, 2.7.4.9
   ATP + dTMP → ADP + dTDP  (cytosol)
   Genes: ERR1022336.contigs.RAST.CDS.2832
   Rhea 13520; KEGG R02094; MetaNetX MNXR97804

37. Nucleoside-Diphosphate Kinase (ATP:dTDP), EC 2.7.4.6
   ATP + dTDP ⇌ ADP + dTTP  (cytosol)
   Rhea 27685; KEGG R02093; MetaNetX MNXR101937

38. UMP Kinase, EC 2.7.4.14, 2.7.4.22, 2.7.4.4
   ATP + UMP ⇌ ADP + UDP  (cytosol)
   KEGG R00158; MetaNetX MNXR105118

Subsystem: Nucleotide interconversion